UDP-N-acetyl-D-glucosamine biosynthesis I in an organism or community that the file does not name
Subsystem of output_orthofinder_from_LF82 (PaulineGHG/aucomana), a genome-scale metabolic model of an organism or community that the file does not name. It holds 3 reactions and 3 genes.

reaction | equation | compartment | EC | gene rule | PMID
glucose-6-phosphate isomerase | D-glucopyranose 6-phosphate ⇌ β-D-fructofuranose 6-phosphate | cytosol | - | ECIAI1_4250 | -
glucosamine--fructose-6-phosphate aminotransferase | β-D-fructofuranose 6-phosphate + L-glutamine ⇌ D-glucosamine 6-phosphate + L-glutamate | cytosol | - | ECIAI1_3913 | -
Phosphoglucosamine mutase | D-glucosamine 6-phosphate ⇌ α-D-glucosamine 1-phosphate | cytosol | - | ECIAI1_3324 | -

Genes: ECIAI1_3324, ECIAI1_3913, ECIAI1_4250